Cardiolipin Biosynthesis CL(i-14:0/a-13:0/i-16:0/i-20:0) (SMP0061022, PW061972)

Organism: Homo sapiens
Category: Disease

Summary:
Cardiolipin (CL) is an important component of the inner mitochondrial membrane where it constitutes about 20% of the total lipid composition. It is essential for the optimal function of numerous enzymes that are involved in mitochondrial energy metabolism. (Wikipedia) Cardiolipin biosynthesis occurs mainly in the mitochondria, but there also exists an alternative synthesis route for CDP-diacylglycerol that takes place in the endoplasmic reticulum. This second route may supplement this pathway. All membrane-localized enzymes are coloured dark green in the image. First, dihydroxyacetone phosphate (or glycerone phosphate) from glycolysis is used by the cytosolic enzyme glycerol-3-phosphate dehydrogenase [NAD(+)] to synthesize sn-glycerol 3-phosphate. Second, the mitochondrial outer membrane enzyme glycerol-3-phosphate acyltransferase esterifies an acyl-group to the sn-1 position of sn-glycerol 3-phosphate to form 1-acyl-sn-glycerol 3-phosphate (lysophosphatidic acid or LPA). Third, the enzyme 1-acyl-sn-glycerol-3-phosphate acyltransferase converts LPA into phosphatidic acid (PA or 1,2-diacyl-sn-glycerol 3-phosphate) by esterifying an acyl-group to the sn-2 position of the glycerol backbone. PA is then transferred to the inner mitochondrial membrane to continue cardiolipin synthesis. Fourth, magnesium-dependent phosphatidate cytidylyltransferase catalyzes the conversion of PA into CDP-diacylglycerol. Fifth, CDP-diacylglycerol--glycerol-3-phosphate 3-phosphatidyltransferase synthesizes phosphatidylglycerophosphate (PGP). Sixth, phosphatidylglycerophosphatase and protein-tyrosine phosphatase dephosphorylates PGP to form phosphatidylglycerol (PG). Last, cardiolipin synthase catalyzes the synthesis of cardiolipin by transferring a phosphatidyl group from a second CDP-diacylglycerol to PG. It requires a divalent metal cation cofactor. Newly synthesized cardiolipins undergo remodeling, a process carried out by the enzyme tafazzin. A mutated tafazzin gene disrupts this post-synthetic remodeling and causes Barth syndrome (BTHS), an X-linked human disease (PMID: 16973164). BTHS patients seem to lack acyl specificity and consequently, many potential cardiolipin species can exist (PMID: 16226238).

Proteins:
Phosphatidate cytidylyltransferase 2 (CDS2, O95674); Cardiolipin synthase (CRLS1, Q9UJA2); CDP-diacylglycerol--glycerol-3-phosphate 3-phosphatidyltransferase, mitochondrial (PGS1, Q32NB8); Glycerol-3-phosphate acyltransferase 1, mitochondrial (GPAM, Q9HCL2); Glycerol-3-phosphate dehydrogenase [NAD(+)], cytoplasmic (GPD1, P21695); Phosphatidylglycerophosphatase and protein-tyrosine phosphatase 1 (PTPMT1, Q8WUK0); 1-acyl-sn-glycerol-3-phosphate acyltransferase epsilon (AGPAT5, Q9NUQ2)

Metabolites:
Anteisotridecanoyl-CoA; CDP-DG(i-14:0/a-13:0); CDP-DG(i-16:0/i-20:0); CL(i-14:0/a-13:0/i-16:0/i-20:0); Coenzyme A; Cytidine monophosphate; Cytidine triphosphate; Dihydroxyacetone phosphate; Glycerol 3-phosphate; Hydrogen Ion; Isotetradecanoyl-CoA; LPA(i-14:0/0:0); NAD; NADH; PA(i-14:0/a-13:0); PG(i-14:0/a-13:0); PGP(i-14:0/a-13:0); Phosphate; Pyrophosphate; Water

Reactions:
1. NADH + Dihydroxyacetone phosphate + Hydrogen Ion => NAD + Glycerol 3-phosphate; catalysed by Glycerol-3-phosphate dehydrogenase [NAD(+)], cytoplasmic (GPD1)
2. Isotetradecanoyl-CoA + Glycerol 3-phosphate => Coenzyme A + LPA(i-14:0/0:0); catalysed by Glycerol-3-phosphate acyltransferase 1, mitochondrial (GPAM)
3. LPA(i-14:0/0:0) + Anteisotridecanoyl-CoA => Coenzyme A + PA(i-14:0/a-13:0); catalysed by 1-acyl-sn-glycerol-3-phosphate acyltransferase epsilon (AGPAT5)
4. Cytidine triphosphate + PA(i-14:0/a-13:0) => CDP-DG(i-14:0/a-13:0) + Pyrophosphate; catalysed by Phosphatidate cytidylyltransferase 2 (CDS2); EC 2.7.7.41
5. CDP-DG(i-14:0/a-13:0) + Glycerol 3-phosphate => Cytidine monophosphate + PGP(i-14:0/a-13:0); catalysed by CDP-diacylglycerol--glycerol-3-phosphate 3-phosphatidyltransferase, mitochondrial (PGS1); EC 2.7.8.5
6. Water + PGP(i-14:0/a-13:0) => PG(i-14:0/a-13:0) + Phosphate; catalysed by Phosphatidylglycerophosphatase and protein-tyrosine phosphatase 1 (PTPMT1)
7. PG(i-14:0/a-13:0) + CDP-DG(i-16:0/i-20:0) => Cytidine monophosphate + CL(i-14:0/a-13:0/i-16:0/i-20:0); catalysed by Cardiolipin synthase (CRLS1)

Linked pathways:
Glycolysis via Dihydroxyacetone phosphate

References:
PMID 16678169, PMID 21173190, PMID 22409430, PMID 18238778, PMID 16460752, PMID 24549054, PMID 7772607, PMID 14702039, PMID 17974005